One subsystem of Path2Models BMID000000142139, a genome-scale metabolic model of Cronobacter sakazakii SP291: 26 reactions and 17 genes.
The model assigns no subsystems; reactions are grouped by the KEGG pathway of their KEGG reaction, so a group may be only a fragment of its pathway. Arrows are two-way because the pipeline did not curate directions.

1. dihydrofolate:NAD+ oxidoreductase, EC 1.5.1.3
   H(+) + NADH(2-) + folate ⇌ dihydrofolate(2-) + NAD(+)  (intracellular)
   Genes: CSSP291_15235
   KEGG R02235

2. 5,6,7,8-tetrahydrofolate:NAD+ oxidoreductase, EC 1.5.1.3
   H(+) + NADH(2-) + dihydrofolate(2-) ⇌ (6S)-5,6,7,8-tetrahydrofolate + NAD(+)  (intracellular)
   Genes: CSSP291_09355 or CSSP291_15235
   KEGG R00936

3. 5,6,7,8-tetrahydrofolate:NAD+ oxidoreductase, EC 1.5.1.3
   2 H(+) + 2 NADH(2-) + folate ⇌ (6S)-5,6,7,8-tetrahydrofolate + 2 NAD(+)  (intracellular)
   Genes: CSSP291_15235
   KEGG R00937

4. 5,6,7,8-tetrahydrofolate:NADP+ oxidoreductase, EC 1.5.1.3
   H(+) + dihydrofolate(2-) + NADPH ⇌ NADP(+) + (6S)-5,6,7,8-tetrahydrofolate  (intracellular)
   Genes: CSSP291_09355 or CSSP291_15235
   KEGG R00939

5. dihydrofolate:NADP+ oxidoreductase, EC 1.5.1.3
   H(+) + NADPH + folate ⇌ dihydrofolate(2-) + NADP(+)  (intracellular)
   Genes: CSSP291_15235
   KEGG R02236

6. 7,8-dihydropteroate:L-glutamate ligase (ADP-forming), EC 6.3.2.12, 6.3.2.17
   H(+) + dihydrofolate(2-) + ADP + phosphate ⇌ ATP + L-glutamate + 7,8-dihydropteroate  (intracellular)
   Genes: CSSP291_04570
   KEGG R02237

7. 2-amino-4-hydroxy-6-hydroxymethyl-7,8-dihydropteridine-diphosphate:4-aminobenzoate 2-amino-4-hydroxydihydropteridine-6-methenyltransferase, EC 2.5.1.15
   2-Amino-4-hydroxy-6-hydroxymethyl-7,8-dihydropteridine diphosphate + 4-aminobenzoate ⇌ diphosphate(3-) + 7,8-dihydropteroate  (intracellular)
   Genes: CSSP291_16560
   KEGG R03067

8. 2-amino-4-hydroxy-6-hydroxymethyl-7,8-dihydropteridine:4-aminobenzoate 2-amino-4-hydroxydihydropteridine-6-methenyltransferase, EC 2.5.1.15
   H2O + 7,8-dihydropteroate ⇌ 4-aminobenzoate + 2-amino-6-(hydroxymethyl)-7,8-dihydropteridin-4-ol  (intracellular)
   Genes: CSSP291_16560
   KEGG R03066

9. ATP:2-amino-4-hydroxy-6-hydroxymethyl-7,8-dihydropteridine 6'-pyrophosphotransferase, EC 2.7.6.3
   H(+) + 2-Amino-4-hydroxy-6-hydroxymethyl-7,8-dihydropteridine diphosphate + AMP ⇌ ATP + 2-amino-6-(hydroxymethyl)-7,8-dihydropteridin-4-ol  (intracellular)
   Genes: CSSP291_14800
   KEGG R03503

10. 2-amino-4-hydroxy-6-(D-erythro-1,2,3-trihydroxypropyl)-7,8-dihydropteridine glycolaldehyde-lyase, EC 4.1.2.25
   7,8-dihydroneopterin ⇌ glycolaldehyde + 2-amino-6-(hydroxymethyl)-7,8-dihydropteridin-4-ol  (intracellular)
   Genes: CSSP291_01855
   KEGG R03504

11. 4-amino-4-deoxychorismate pyruvate-lyase, EC 4.1.3.38
   H(+) + pyruvate + 4-aminobenzoate ⇌ 4-amino-4-deoxychorismate(1-)  (intracellular)
   Genes: CSSP291_10645
   KEGG R05553

12. chorismate:L-glutamine aminotransferase, EC 2.6.1.85
   chorismate(2-) + L-glutamine zwitterion ⇌ 4-amino-4-deoxychorismate(1-) + L-glutamate  (intracellular)
   Genes: CSSP291_07030
   KEGG R01716

13. Tetrahydrofolyl-[Glu](n):L-glutamate gamma-ligase (ADP-forming), EC 6.3.2.17
   Tetrahydrofolyl-[Glu](n) + ATP + L-glutamate ⇌ Tetrahydrofolyl-[Glu](n) + ADP + phosphate  (intracellular)
   Genes: CSSP291_04570
   KEGG R04241

14. Tetrahydrofolate:L-glutamate gamma-ligase (ADP-forming), EC 6.3.2.17
   ATP + (6S)-5,6,7,8-tetrahydrofolate + L-glutamate ⇌ a tetrahydrofolate-glutamate + ADP + phosphate  (intracellular)
   Genes: CSSP291_04570
   KEGG R00942

15. GTP 8,9-lyase (cyclic pyranopterin monophosphate-forming), EC 4.1.99.18
   H2O + GTP ⇌ diphosphate(3-) + cyclic pyranopterin monophosphate hydrate  (intracellular)
   Genes: CSSP291_12140 or CSSP291_12150
   KEGG R09394

16. R09395
   cyclic pyranopterin monophosphate hydrate + 2 a sulfur acceptor ⇌ Molybdopterin  (intracellular)
   Genes: CSSP291_12130 or CSSP291_12135
   KEGG R09395

17. 5,6,7,8-tetrahydrofolate:NADP+ oxidoreductase, EC 1.5.1.3
   2 H(+) + 2 NADPH + folate ⇌ 2 NADP(+) + (6S)-5,6,7,8-tetrahydrofolate  (intracellular)
   Genes: CSSP291_15235
   KEGG R00940

18. 7-aminomethyl-7-carbaguanine:NADP+ oxidoreductase, EC 1.7.1.13
   3 H(+) + 7-cyano-7-deazaguanine + 2 NADPH ⇌ 7-ammoniomethyl-7-deazaguanine + 2 NADP(+)  (intracellular)
   Genes: CSSP291_02605
   KEGG R07605

19. GTP 8,9-hydrolase, EC 3.5.4.16
   H(+) + H2O + GTP ⇌ Formamidopyrimidine nucleoside triphosphate  (intracellular)
   Genes: CSSP291_05155
   KEGG R00428

20. formamidopyrimidine nucleoside triphosphate amidohydrolase, EC 3.5.4.16
   H2O + Formamidopyrimidine nucleoside triphosphate ⇌ 2 H(+) + formate + triaminopyrimidine triphosphate  (intracellular)
   Genes: CSSP291_05155
   KEGG R05046

21. 2,5-Diaminopyrimidine nucleoside triphosphate mutase, EC 3.5.4.16
   H(+) + triaminopyrimidine triphosphate ⇌ 2,5-Diamino-6-(5'-triphosphoryl-3',4'-trihydroxy-2'-oxopentyl)- amino-4-oxopyrimidine  (intracellular)
   Genes: CSSP291_05155
   KEGG R05048

22. 2-Amino-4-hydroxy-6-(erythro-1,2,3-trihydroxypropyl) dihydropteridine triphosphate hydrolase, EC 3.5.4.16
   H(+) + H2O + 7,8-dihydroneopterin 3'-triphosphate(4-) ⇌ 2,5-Diamino-6-(5'-triphosphoryl-3',4'-trihydroxy-2'-oxopentyl)- amino-4-oxopyrimidine  (intracellular)
   Genes: CSSP291_05155
   KEGG R04639

23. 7-carboxy-7-carbaguanine:ammonia ligase (ADP-forming), EC 6.3.4.20
   H(+) + H2O + 7-cyano-7-deazaguanine + ADP + phosphate ⇌ NH4(+) + ATP + 7-carboxy-7-deazaguanine  (intracellular)
   Genes: CSSP291_13570
   KEGG R09978

24. 6-carboxy-5,6,7,8-tetrahydropterin ammonia-lyase, EC 4.3.99.3
   H(+) + 6-carboxy-5,6,7,8-tetrahydropterin ⇌ NH4(+) + 7-carboxy-7-deazaguanine  (intracellular)
   Genes: CSSP291_02685
   KEGG R10002

25. 2-amino-4-hydroxy-6-(erythro-1,2,3-trihydroxypropyl) dihydropteridine triphosphate lyase, EC 4.2.3.12
   H(+) + triphosphate(4-) + 6-pyruvoyl-5,6,7,8-tetrahydropterin ⇌ H(+) + 7,8-dihydroneopterin 3'-triphosphate(4-)  (intracellular)
   Genes: CSSP291_02690
   KEGG R04286

26. 7,8-dihydroneopterin 3'-triphosphate acetaldehyde-lyase (6-carboxy-5,6,7,8-tetrahydropterin and triphosphate-forming), EC 4.1.2.50
   H(+) + H2O + 7,8-dihydroneopterin 3'-triphosphate(4-) ⇌ 2 H(+) + 6-carboxy-5,6,7,8-tetrahydropterin + triphosphate(4-) + acetaldehyde  (intracellular)
   Genes: CSSP291_02690
   KEGG R09959

Genes: CSSP291_09355, CSSP291_15235, CSSP291_07030, CSSP291_10645, CSSP291_04570, CSSP291_16560, CSSP291_14800, CSSP291_01855, CSSP291_05155, CSSP291_02690, CSSP291_12140, CSSP291_12150, CSSP291_12130, CSSP291_12135, CSSP291_02685, CSSP291_13570, CSSP291_02605

Subsystem: Folate biosynthesis